Vitamins and Cofactor Biosynthesis in Marmoricola scoriae DSM 22127
Subsystem of EMBL GEMs Marmoricola scoriae DSM 22127, a genome-scale metabolic model of Marmoricola scoriae DSM 22127. It holds 3 reactions and 3 genes.
The model file names no subsystems; reactions are grouped by the subsystem or pathway that their identifiers have in BiGG, VMH, KEGG or MetaCyc, so a group may be only a fragment of its pathway.

reaction | equation | compartment | EC | gene rule | PMID
ACPS: Acyl Carrier Protein Synthase | CoA + H2O => 2 H+ + Pantetheine 4'-phosphate + Adenosine 3',5'-bisphosphate | cytosol | 3.6.1.- | WP_091733854.1 | -
MECDPDH4: 2C-methyl-D-erythritol 2,4 cyclodiphosphate dehydratase | 2-C-methyl-D-erythritol 2,4-cyclodiphosphate + H+ + Ferredoxin (reduced form 4:2) => 1-hydroxy-2-methyl-2-(E)-butenyl 4-diphosphate + H2O + Ferredoxin (oxidized form 4:2) | cytosol | - | WP_091724923.1 | -
PPNCL: Phosphopantothenate-cysteine ligase | D-4'-Phosphopantothenate + CTP + L-Cysteine => N-((R)-4-Phosphopantothenoyl)-L-cysteine + CDP + H+ + Phosphate | cytosol | 6.3.2.5 | WP_091727246.1 | -

Genes: WP_091733854.1, WP_091724923.1, WP_091727246.1